Lactobacillus sucicola DSM 21376 = JCM 15457 (Tjmoutinho/Lactobacillus): One carbon pool by folate
Organism: Liquorilactobacillus sucicola DSM 21376 = JCM 15457
11 reactions and 7 genes.
The model file names no subsystems; reactions are grouped by the subsystem or pathway that their identifiers have in BiGG, VMH, KEGG or MetaCyc, so a group may be only a fragment of its pathway.

1. 5-methyltetrahydrofolate:NADP+ oxidoreductase, EC 1.5.1.20
   NADP + 5-Methyltetrahydrofolate <-> NADPH + H+ + 5-10-Methylenetetrahydrofolate  (cytosol)
   Genes: 1423806_._3_._peg_._1321

2. 5,10-methylenetetrahydrofolate:NADP+ oxidoreductase, EC 1.5.1.5
   NADP + 5-10-Methylenetetrahydrofolate <-> NADPH + 5-10-Methenyltetrahydrofolate  (cytosol)
   Genes: 1423806_._3_._peg_._1940 and 1423806_._3_._peg_._1940

3. 5,10-Methenyltetrahydrofolate 5-hydrolase(decyclizing), EC 3.5.4.9
   H2O + 5-10-Methenyltetrahydrofolate <-> H+ + 10-Formyltetrahydrofolate  (cytosol)
   Genes: 1423806_._3_._peg_._1426 or (1423806_._3_._peg_._1940 and 1423806_._3_._peg_._1940)

4. Formate:tetrahydrofolate ligase (ADP-forming), EC 6.3.4.3
   ATP + Formate + Tetrahydrofolate <-> ADP + Phosphate + 10-Formyltetrahydrofolate  (cytosol)
   Genes: 1423806_._3_._peg_._1426

5. rxn03005, EC 2.1.2.2
   2 H+ + Tetrahydrofolate + N-Formyl-GAR <-> H2O + 5-10-Methenyltetrahydrofolate + GAR  (cytosol)
   Genes: 1423806_._3_._peg_._1707

6. S-Aminomethyldihydrolipoylprotein:(6S)-tetrahydrofolate aminomethyltransferase (ammonia-forming), EC 2.1.2.10
   H2O + 5-10-Methenyltetrahydrofolate <-> H+ + 5-Formyltetrahydrofolate  (cytosol)
   Genes: 1423806_._3_._peg_._1707

7. 5-Formyltetrahydrofolate:L-glutamate N-formiminotransferase, EC 2.1.2.5
   L-Glutamate + 5-Formyltetrahydrofolate <-> H+ + Tetrahydrofolate + N-Formyl-L-glutamate  (cytosol)
   Genes: 1423806_._3_._peg_._1794

8. 5,6,7,8-Tetrahydrofolate:NADP+ oxidoreductase, EC 1.5.1.3
   NADP + Tetrahydrofolate <-> NADPH + H+ + Dihydrofolate  (cytosol)
   Genes: 1423806_._3_._peg_._2045

9. Dihydrofolate:NADP+ oxidoreductase, EC 1.5.1.3
   NADP + Dihydrofolate <-> NADPH + H+ + Folate  (cytosol)
   Genes: 1423806_._3_._peg_._2045

10. 5-Formyltetrahydrofolate cyclo-ligase (ADP-forming), EC 6.3.3.2
   ATP + 5-Formyltetrahydrofolate -> ADP + Phosphate + 5-10-Methenyltetrahydrofolate  (cytosol)
   Genes: 1423806_._3_._peg_._1778

11. 5-methyltetrahydrofolate:NAD+ oxidoreductase, EC 1.5.1.20
   NAD + 5-Methyltetrahydrofolate <-> NADH + H+ + 5-10-Methylenetetrahydrofolate  (cytosol)
   Genes: 1423806_._3_._peg_._1321

Genes: 1423806_._3_._peg_._1321, 1423806_._3_._peg_._1940, 1423806_._3_._peg_._1794, 1423806_._3_._peg_._1426, 1423806_._3_._peg_._1778, 1423806_._3_._peg_._1707, 1423806_._3_._peg_._2045